Transport, glyoxysome in Chlamydomonas reinhardtii
Subsystem of model_merged_ori (HerbertYao/algal-pcFBA), a genome-scale metabolic model of Chlamydomonas reinhardtii. It holds 32 reactions and 24 genes.

1. 2-Phosphoglycolate transport via passive diffusion, glyoxysomal
   2-Phosphoglycolate [glyoxysome] <-> 2-Phosphoglycolate [cytosol]

2. 3-Phospho-D-glycerate transport, glycosome to cytosol
   3-Phospho-D-glycerate [glyoxysome] <-> 3-Phospho-D-glycerate [cytosol]

3. Acetyl-CoA:CoA antiporter, glyoxysomal
   Acetyl-CoA [cytosol] + CoA [glyoxysome] + 4.2735 enzyme_ACCOAtx <-> Acetyl-CoA [glyoxysome] + CoA [cytosol] + 4.2735 enzyme_ACCOAtx_rev
   Genes: Cre07.g339554

4. Asparagine/H+ symporter, glyoxysomal
   L-Asparagine [cytosol] + H+ [cytosol] + 4.2735 enzyme_ASNtx <-> L-Asparagine [glyoxysome] + 2 H+ [glyoxysome] + 4.2735 enzyme_ASNtx_rev
   Genes: Cre03.g168550

5. Amino acid transporter (asp-L), glyoxysomal
   L-Aspartate [glyoxysome] + H+ [glyoxysome] + 4.2735 enzyme_ASPtx <-> L-Aspartate [cytosol] + H+ [cytosol] + 4.2735 enzyme_ASPtx_rev
   Genes: Cre06.g264450

6. citrate transport, glyoxysome
   Citrate [cytosol] <-> Citrate [glyoxysome]

7. CO2 peroxisomal transport
   CO2 [cytosol] <-> CO2 [glyoxysome]

8. CoA transport, glyxosyome
   CoA [cytosol] + H+ [cytosol] <-> CoA [glyoxysome] + H+ [glyoxysome]

9. glyoxylate transport, peroxisomal
   Glyoxylate [cytosol] <-> Glyoxylate [glyoxysome]

10. H2O transport, peroxisomal
   H2O [cytosol] + 4.2735 enzyme_H2Otx <-> H2O [glyoxysome] + 4.2735 enzyme_H2Otx_rev
   Genes: Cre12.g549300 or Cre17.g711250

11. NADH transport, glyoxysome
   H+ [cytosol] + NADH [cytosol] <-> H+ [glyoxysome] + NADH [glyoxysome]

12. nad transport, glycosomal
   NAD+ [glyoxysome] <-> NAD+ [cytosol]

13. Ammonium transporter, glyoxysomal
   Ammonium [cytosol] + 4.2735 enzyme_NH4tx <-> Ammonium [glyoxysome] + 4.2735 enzyme_NH4tx_rev
   Genes: Cre13.g569850 or Cre02.g111050 or Cre03.g159254 or Cre07.g355650 or Cre09.g400750 or Cre14.g629920 or Cre06.g293051 or Cre12.g531000

14. O2 transport glycosome
   O2 [cytosol] <-> O2 [glyoxysome]

15. phosphate peroxisomal transport via proton symport
   H+ [cytosol] + Phosphate [cytosol] + 4.2735 enzyme_PItx <-> H+ [glyoxysome] + Phosphate [glyoxysome] + 4.2735 enzyme_PItx_rev
   Genes: Cre16.g686750 or Cre16.g686850 or Cre02.g075050

16. 10-Formyltetrahydrofolate glyoxysomal transport via diffusion
   10-Formyltetrahydrofolate [cytosol] <-> 10-Formyltetrahydrofolate [glyoxysome]

17. Acetoacetate transport via diffusion, glyoxysome
   Acetoacetate [cytosol] <-> Acetoacetate [glyoxysome]

18. acetaldehyde transport via diffusion, glyoxysome
   Acetaldehyde [cytosol] <-> Acetaldehyde [glyoxysome]

19. Neutral amino acid transporter (ala-L), glyoxysomal
   L-Alanine [cytosol] + Sodium [cytosol] + 4.2735 enzyme_ALANA1tx <-> L-Alanine [glyoxysome] + Sodium [glyoxysome] + 4.2735 enzyme_ALANA1tx_rev
   Genes: Cre02.g112000

20. Amino acid transporter (ala-L), glyoxysomal
   L-Alanine [cytosol] + H+ [cytosol] + 4.2735 enzyme_ALAtx <-> L-Alanine [glyoxysome] + H+ [glyoxysome] + 4.2735 enzyme_ALAtx_rev
   Genes: Cre01.g041050 or Cre07.g329050

21. ethanol transport via diffusion, glyoxysome
   Ethanol [cytosol] <-> Ethanol [glyoxysome]

22. FADH2 transport, glyoxysome
   FADH2 [cytosol] <-> FADH2 [glyoxysome]

23. FAD transport by free diffusion, glyoxysome
   FAD [cytosol] <-> FAD [glyoxysome]

24. glycolate transport, glyoxysome
   Glycolate [cytosol] <-> Glycolate [glyoxysome]

25. Amino acid transporter (gly), glyoxysomal
   Glycine [cytosol] + H+ [cytosol] + 4.2735 enzyme_GLYtx <-> Glycine [glyoxysome] + H+ [glyoxysome] + 4.2735 enzyme_GLYtx_rev
   Genes: Cre01.g041050 or Cre07.g329050

26. hydrogen peroxide transport via diffusion, glyoxysome
   Hydrogen peroxide [cytosol] <-> Hydrogen peroxide [glyoxysome]

27. 5,10-Methenyltetrahydrofolate uptake carrier, glyoxysome
   5,10-Methenyltetrahydrofolate [cytosol] + 4.2735 enzyme_METHFtx <-> H+ [glyoxysome] + 5,10-Methenyltetrahydrofolate [glyoxysome] + 4.2735 enzyme_METHFtx_rev
   Genes: Cre01.g007737

28. NADPH transport, glyoxysome
   NADPH [cytosol] <-> NADPH [glyoxysome]

29. NADP transport, glyoxysome
   NADP+ [cytosol] <-> NADP+ [glyoxysome]

30. fatty acyl-CoA peroxisomal transport via ABC system (16:0)
   ATP [cytosol] + H2O [cytosol] + Palmitoyl-CoA (n-C16:0CoA) [cytosol] + 4.2735 enzyme_FA160COAabcp -> ADP [cytosol] + H+ [cytosol] + Phosphate [cytosol] + Palmitoyl-CoA (n-C16:0CoA) [glyoxysome] + 4.2735 enzyme_FA160COAabcp_rev
   Genes: Cre15.g637761

31. fatty acyl-CoA peroxisomal transport via ABC system (4:0)
   ATP [cytosol] + Butanoyl-CoA [glyoxysome] + H2O [cytosol] -> ADP [cytosol] + Butanoyl-CoA [cytosol] + H+ [cytosol] + Phosphate [cytosol]

32. formate transport out via proton symport, glyoxysomal
   Formate [glyoxysome] + H+ [glyoxysome] + 4.2735 enzyme_FORtxi -> Formate [cytosol] + H+ [cytosol] + 4.2735 enzyme_FORtxi_rev
   Genes: Cre01.g012050 or Cre04.g217915 or Cre07.g335600

Genes: Cre07.g339554, Cre03.g168550, Cre06.g264450, Cre12.g549300, Cre17.g711250, Cre13.g569850, Cre02.g111050, Cre03.g159254, Cre07.g355650, Cre09.g400750, Cre14.g629920, Cre06.g293051, Cre12.g531000, Cre16.g686750, Cre16.g686850, Cre02.g075050, Cre02.g112000, Cre01.g041050, Cre07.g329050, Cre01.g007737, Cre15.g637761, Cre01.g012050, Cre04.g217915, Cre07.g335600